eciML1515-basic (HanhanXioyoge/ECOMAP): Membrane Lipid Metabolism
Organism: Escherichia coli str. K-12 substr. MG1655
80 reactions and 17 genes.
The model file names no subsystems; reactions are grouped by the subsystem or pathway that their identifiers have in BiGG, VMH, KEGG or MetaCyc, so a group may be only a fragment of its pathway.

- 2 Acetyl-CoA + 0.631339 prot_pool → Acetoacetyl-CoA + CoA in the cytosol. Acetyl-CoA C-acetyltransferase (EC 2.3.1.9), encoded by atoB or fadI or fadA.
- Acetoacetyl-CoA + CoA + 2.58506e-06 prot_pool → 2 Acetyl-CoA in the cytosol. Acetyl-CoA C-acetyltransferase (reversible) (EC 2.3.1.9), encoded by atoB or fadI or fadA.
- Acetyl-CoA + Butanoyl-CoA + 0.631339 prot_pool → 3-Oxohexanoyl-CoA + CoA in the cytosol. Acetyl-CoA C-acyltransferase (butanoyl-CoA) (r) (EC 2.3.1.9, 2.3.1.16), encoded by fadI or fadA.
- 3-Oxohexanoyl-CoA + CoA + 0.00433375 prot_pool → Acetyl-CoA + Butanoyl-CoA in the cytosol. Acetyl-CoA C-acyltransferase (butanoyl-CoA) (r) (reversible) (EC 2.3.1.9, 2.3.1.16), encoded by fadI or fadA.
- Acetyl-CoA + Hexanoyl-CoA (n-C6:0CoA) + 0.631339 prot_pool → 3-Oxooctanoyl-CoA + CoA in the cytosol. Acetyl-CoA C-acyltransferase (hexanoyl-CoA) (r) (EC 2.3.1.9), encoded by fadI or fadA.
- 3-Oxooctanoyl-CoA + CoA + 0.00433375 prot_pool → Acetyl-CoA + Hexanoyl-CoA (n-C6:0CoA) in the cytosol. Acetyl-CoA C-acyltransferase (hexanoyl-CoA) (r) (reversible) (EC 2.3.1.9), encoded by fadI or fadA.
- Acetyl-CoA + Octanoyl-CoA (n-C8:0CoA) + 0.631339 prot_pool → 3-Oxodecanoyl-CoA + CoA in the cytosol. Acetyl-CoA C-acyltransferase (octanoyl-CoA) (r) (EC 2.3.1.9, 2.3.1.16), encoded by fadI or fadA.
- 3-Oxodecanoyl-CoA + CoA + 0.00433375 prot_pool → Acetyl-CoA + Octanoyl-CoA (n-C8:0CoA) in the cytosol. Acetyl-CoA C-acyltransferase (octanoyl-CoA) (r) (reversible) (EC 2.3.1.9, 2.3.1.16), encoded by fadI or fadA.
- Acetyl-CoA + Decanoyl-CoA (n-C10:0CoA) + 0.631339 prot_pool → 3-Oxododecanoyl-CoA + CoA in the cytosol. Acetyl-CoA C-acyltransferase (decanoyl-CoA) (r) (EC 2.3.1.9), encoded by fadA or fadI.
- 3-Oxododecanoyl-CoA + CoA + 0.00433375 prot_pool → Acetyl-CoA + Decanoyl-CoA (n-C10:0CoA) in the cytosol. Acetyl-CoA C-acyltransferase (decanoyl-CoA) (r) (reversible) (EC 2.3.1.9), encoded by fadA or fadI.
- Acetyl-CoA + Dodecanoyl-CoA (n-C12:0CoA) + 0.631339 prot_pool → 3-Oxotetradecanoyl-CoA + CoA in the cytosol. Acetyl-CoA C-acyltransferase (dodecanoyl-CoA) (r) (EC 2.3.1.9, 2.3.1.16), encoded by fadI or fadA.
- 3-Oxotetradecanoyl-CoA + CoA + 0.00433375 prot_pool → Acetyl-CoA + Dodecanoyl-CoA (n-C12:0CoA) in the cytosol. Acetyl-CoA C-acyltransferase (dodecanoyl-CoA) (r) (reversible) (EC 2.3.1.9, 2.3.1.16), encoded by fadI or fadA.
- Acetyl-CoA + Tetradecanoyl-CoA (n-C14:0CoA) + 0.631339 prot_pool → 3-Oxohexadecanoyl-CoA + CoA in the cytosol. Acetyl-CoA C-acyltransferase (tetradecanoyl-CoA) (r) (EC 2.3.1.9, 2.3.1.16, 2.3.1.155), encoded by fadI or fadA.
- 3-Oxohexadecanoyl-CoA + CoA + 0.00433375 prot_pool → Acetyl-CoA + Tetradecanoyl-CoA (n-C14:0CoA) in the cytosol. Acetyl-CoA C-acyltransferase (tetradecanoyl-CoA) (r) (reversible) (EC 2.3.1.9, 2.3.1.16, 2.3.1.155), encoded by fadI or fadA.
- Acetyl-CoA + Palmitoyl-CoA (n-C16:0CoA) + 0.631339 prot_pool → 3-Oxooctadecanoyl-CoA + CoA in the cytosol. Acetyl-CoA acyltransferase (hexadecanoyl-CoA), (r) (reversible), encoded by fadI or fadA.
- 3-Oxooctadecanoyl-CoA + CoA + 0.631339 prot_pool → Acetyl-CoA + Palmitoyl-CoA (n-C16:0CoA) in the cytosol. Acetyl-CoA acyltransferase (hexadecanoyl-CoA), (r), encoded by fadI or fadA.
- Acetyl-CoA + ATP + Bicarbonate + 325.34 prot_pool → ADP + H+ + Malonyl CoA + Phosphate in the cytosol. Acetyl-CoA carboxylase (EC 6.4.1.2), encoded by accD and accB and accC and accA.
- Acyl carrier protein + Malonyl CoA + 0.0250758 prot_pool → CoA + Malonyl-[acyl-carrier protein] in the cytosol. Malonyl-CoA-ACP transacylase (EC 2.3.1.85, 2.3.1.86, 2.3.1.0, 2.3.1.39, 2.3.1.-), encoded by acpP and fabD.
- Acetyl-ACP + H+ + Malonyl-[acyl-carrier protein] + 147.962 prot_pool → Acyl carrier protein + Acetoacetyl-ACP + CO2 in the cytosol. Beta-ketoacyl-ACP synthase (EC 2.3.1.180, 2.3.1.85, 2.3.1.86, 2.3.1.179, 2.3.1.-, 2.3.1.41), encoded by fabB or fabF.
- Acyl carrier protein + Acetyl-CoA + 2.6613 prot_pool → Acetyl-ACP + CoA in the cytosol. Acetyl-CoA ACP transacylase (EC 2.3.1.180, 2.3.1.85, 2.3.1.86, 2.3.1.179, 2.3.1.-, 2.3.1.38, 2.3.1.41), encoded by acpP and fabH.
- Acetyl-ACP + CoA + 0.246759 prot_pool → Acyl carrier protein + Acetyl-CoA in the cytosol. Acetyl-CoA ACP transacylase (reversible) (EC 2.3.1.180, 2.3.1.85, 2.3.1.86, 2.3.1.179, 2.3.1.-, 2.3.1.38, 2.3.1.41), encoded by acpP and fabH.
- Acetyl-CoA + Oxalate + 0.771685 prot_pool → Acetate + Oxalyl-CoA in the cytosol. Acetyl-CoA:oxalate CoA-transferase, encoded by yfdE.
- Acetate + Oxalyl-CoA + 0.771685 prot_pool → Acetyl-CoA + Oxalate in the cytosol. Acetyl-CoA:oxalate CoA-transferase (reversible), encoded by yfdE.
- Acetyl-CoA + H+ + Malonyl-[acyl-carrier protein] + 2.11585 prot_pool → Acetoacetyl-ACP + CO2 + CoA in the cytosol. Beta-ketoacyl-ACP synthase (2) (EC 2.3.1.180), encoded by fabH.
- H+ + Malonyl-[acyl-carrier protein] + 147.962 prot_pool → Acetyl-ACP + CO2 in the cytosol. Malonyl-ACP decarboxylase (EC 4.1.1.87), encoded by fabB.
- CoA + Malonyl-[acyl-carrier protein] + 0.0129638 prot_pool → Acyl carrier protein + Malonyl CoA in the cytosol. Malonyl-CoA-ACP transacylase (reversible) (EC 2.3.1.85, 2.3.1.86, 2.3.1.0, 2.3.1.39, 2.3.1.-), encoded by acpP and fabD.
- FAD + Palmitoyl-CoA (n-C16:0CoA) + 3.9435 prot_pool → FADH2 + Trans-Hexadec-2-enoyl-CoA in the cytosol. Acyl-CoA dehydrogenase (hexadecanoyl-CoA) (EC 1.3.99.3, 1.3.8.9, 1.3.99.-, 1.3.3.6, 1.3.8.8, 1.3.8.7), encoded by fadE.
- FADH2 + Trans-Hexadec-2-enoyl-CoA + 4.05783 prot_pool → FAD + Palmitoyl-CoA (n-C16:0CoA) in the cytosol. Acyl-CoA dehydrogenase (hexadecanoyl-CoA) (reversible) (EC 1.3.99.3, 1.3.8.9, 1.3.99.-, 1.3.3.6, 1.3.8.8, 1.3.8.7), encoded by fadE.
- Trans-Hexadec-2-enoyl-CoA + 0.350944 prot_pool → Hexadecenoyl-CoA (n-C16:1CoA) in the cytosol. 3-cis-2-trans-enoyl-CoA isomerase (reversible) (EC 5.3.3.8), encoded by fadB.
- Hexadecenoyl-CoA (n-C16:1CoA) + 0.350944 prot_pool → Trans-Hexadec-2-enoyl-CoA in the cytosol. 3-cis-2-trans-enoyl-CoA isomerase (EC 5.3.3.8), encoded by fadB.
- H2O + Trans-Hexadec-2-enoyl-CoA + 0.00314328 prot_pool → (S)-3-Hydroxyhexadecanoyl-CoA in the cytosol. 3-hydroxyacyl-CoA dehydratase (3-hydroxyhexadecanoyl-CoA) (reversible) (EC 4.2.1.17, 4.2.1.74), encoded by fadJ or fadB.
- (S)-3-Hydroxyhexadecanoyl-CoA + 0.00314328 prot_pool → H2O + Trans-Hexadec-2-enoyl-CoA in the cytosol. 3-hydroxyacyl-CoA dehydratase (3-hydroxyhexadecanoyl-CoA) (EC 4.2.1.17, 4.2.1.74), encoded by fadJ or fadB.
- (S)-3-Hydroxyhexadecanoyl-CoA + NAD+ + 0.237877 prot_pool → 3-Oxohexadecanoyl-CoA + H+ + NADH in the cytosol. 3-hydroxyacyl-CoA dehydrogenase (3-oxohexadecanoyl-CoA) (reversible) (EC 1.1.1.35, 1.1.1.211), encoded by fadJ or fadB.
- 3-Oxohexadecanoyl-CoA + H+ + NADH + 0.237877 prot_pool → (S)-3-Hydroxyhexadecanoyl-CoA + NAD+ in the cytosol. 3-hydroxyacyl-CoA dehydrogenase (3-oxohexadecanoyl-CoA) (EC 1.1.1.35, 1.1.1.211), encoded by fadJ or fadB.
- 3-Oxooctadecanoyl-CoA + H+ + NADH + 0.237877 prot_pool → (S)-3-Hydroxyoctadecanoyl-CoA + NAD+ in the cytosol. 3-hydroxyacyl-CoA dehydrogenase (3-oxooctadecanoyl-CoA), peroxisomal (EC 1.1.1.35), encoded by fadB or fadJ.
- (S)-3-Hydroxyoctadecanoyl-CoA + 0.00314328 prot_pool → H2O + Trans-Octadec-2-enoyl-CoA in the cytosol. 3-hydroxyacyl-CoA dehydratase (3-hydroxyoctadecanoyl-CoA) (EC 4.2.1.134, 4.2.1.17), encoded by fadJ or fadB.
- FADH2 + Trans-Octadec-2-enoyl-CoA + 0.694242 prot_pool → FAD + Stearoyl-CoA (n-C18:0CoA) in the cytosol. Acyl-CoA dehydrogenase (octadecanoyl-CoA) (reversible), encoded by fadE.
- FAD + Stearoyl-CoA (n-C18:0CoA) + 0.694242 prot_pool → FADH2 + Trans-Octadec-2-enoyl-CoA in the cytosol. Acyl-CoA dehydrogenase (octadecanoyl-CoA), encoded by fadE.
- Trans-Octadec-2-enoyl-CoA + 0.350944 prot_pool → Octadecenoyl-CoA (n-C18:1CoA) in the cytosol. 3-cis-2-trans-enoyl-CoA isomerase (reversible) (EC 5.3.3.8), encoded by fadB.
- Octadecenoyl-CoA (n-C18:1CoA) + 0.350944 prot_pool → Trans-Octadec-2-enoyl-CoA in the cytosol. 3-cis-2-trans-enoyl-CoA isomerase (EC 5.3.3.8), encoded by fadB.
- H2O + Trans-Octadec-2-enoyl-CoA + 0.00314328 prot_pool → (S)-3-Hydroxyoctadecanoyl-CoA in the cytosol. 3-hydroxyacyl-CoA dehydratase (3-hydroxyoctadecanoyl-CoA) (reversible) (EC 4.2.1.134, 4.2.1.17), encoded by fadJ or fadB.
- (S)-3-Hydroxyoctadecanoyl-CoA + NAD+ + 0.237877 prot_pool → 3-Oxooctadecanoyl-CoA + H+ + NADH in the cytosol. 3-hydroxyacyl-CoA dehydrogenase (3-oxooctadecanoyl-CoA), peroxisomal (reversible) (EC 1.1.1.35), encoded by fadB or fadJ.
- FAD + Tetradecanoyl-CoA (n-C14:0CoA) + 3.71701 prot_pool → FADH2 + Trans-Tetradec-2-enoyl-CoA in the cytosol. Acyl-CoA dehydrogenase (tetradecanoyl-CoA) (EC 1.3.99.3, 1.3.8.9, 1.3.99.-, 1.3.3.6, 1.3.8.8, 1.3.8.7), encoded by fadE.
- FADH2 + Trans-Tetradec-2-enoyl-CoA + 3.79775 prot_pool → FAD + Tetradecanoyl-CoA (n-C14:0CoA) in the cytosol. Acyl-CoA dehydrogenase (tetradecanoyl-CoA) (reversible) (EC 1.3.99.3, 1.3.8.9, 1.3.99.-, 1.3.3.6, 1.3.8.8, 1.3.8.7), encoded by fadE.
- Trans-Tetradec-2-enoyl-CoA + 0.350944 prot_pool → Tetradecenoyl-CoA (n-C14:1CoA) in the cytosol. 3-cis-2-trans-enoyl-CoA isomerase (reversible) (EC 5.3.3.8), encoded by fadB.
- Tetradecenoyl-CoA (n-C14:1CoA) + 0.350944 prot_pool → Trans-Tetradec-2-enoyl-CoA in the cytosol. 3-cis-2-trans-enoyl-CoA isomerase (EC 5.3.3.8), encoded by fadB.
- H2O + Trans-Tetradec-2-enoyl-CoA + 0.00314328 prot_pool → (S)-3-Hydroxytetradecanoyl-CoA in the cytosol. 3-hydroxyacyl-CoA dehydratase (3-hydroxytetradecanoyl-CoA) (reversible) (EC 4.2.1.17, 4.2.1.74), encoded by fadJ or fadB.
- (S)-3-Hydroxytetradecanoyl-CoA + 0.00314328 prot_pool → H2O + Trans-Tetradec-2-enoyl-CoA in the cytosol. 3-hydroxyacyl-CoA dehydratase (3-hydroxytetradecanoyl-CoA) (EC 4.2.1.17, 4.2.1.74), encoded by fadJ or fadB.
- (S)-3-Hydroxytetradecanoyl-CoA + NAD+ + 0.237877 prot_pool → 3-Oxotetradecanoyl-CoA + H+ + NADH in the cytosol. 3-hydroxyacyl-CoA dehydrogenase (3-oxotetradecanoyl-CoA) (reversible) (EC 1.1.1.35, 1.1.1.211), encoded by fadB or fadJ.
- 3-Oxotetradecanoyl-CoA + H+ + NADH + 0.237877 prot_pool → (S)-3-Hydroxytetradecanoyl-CoA + NAD+ in the cytosol. 3-hydroxyacyl-CoA dehydrogenase (3-oxotetradecanoyl-CoA) (EC 1.1.1.35, 1.1.1.211), encoded by fadB or fadJ.
- Dodecanoyl-CoA (n-C12:0CoA) + FAD + 3.47452 prot_pool → Trans-Dodec-2-enoyl-CoA + FADH2 in the cytosol. Acyl-CoA dehydrogenase (dodecanoyl-CoA) (EC 1.3.99.3, 1.3.99.-, 1.3.3.6, 1.3.8.8, 1.3.8.7), encoded by fadE.
- Trans-Dodec-2-enoyl-CoA + FADH2 + 3.55536 prot_pool → Dodecanoyl-CoA (n-C12:0CoA) + FAD in the cytosol. Acyl-CoA dehydrogenase (dodecanoyl-CoA) (reversible) (EC 1.3.99.3, 1.3.99.-, 1.3.3.6, 1.3.8.8, 1.3.8.7), encoded by fadE.
- Trans-Dodec-2-enoyl-CoA + H2O + 0.00314328 prot_pool → (S)-3-Hydroxydodecanoyl-CoA in the cytosol. 3-hydroxyacyl-CoA dehydratase (3-hydroxydodecanoyl-CoA) (reversible) (EC 4.2.1.17, 4.2.1.74), encoded by fadJ or fadB.
- (S)-3-Hydroxydodecanoyl-CoA + 0.00314328 prot_pool → Trans-Dodec-2-enoyl-CoA + H2O in the cytosol. 3-hydroxyacyl-CoA dehydratase (3-hydroxydodecanoyl-CoA) (EC 4.2.1.17, 4.2.1.74), encoded by fadJ or fadB.
- (S)-3-Hydroxydodecanoyl-CoA + NAD+ + 0.237877 prot_pool → 3-Oxododecanoyl-CoA + H+ + NADH in the cytosol. 3-hydroxyacyl-CoA dehydrogenase (3-oxododecanoyl-CoA) (reversible) (EC 1.1.1.35, 1.1.1.211), encoded by fadB or fadJ.
- 3-Oxododecanoyl-CoA + H+ + NADH + 0.237877 prot_pool → (S)-3-Hydroxydodecanoyl-CoA + NAD+ in the cytosol. 3-hydroxyacyl-CoA dehydrogenase (3-oxododecanoyl-CoA) (EC 1.1.1.35, 1.1.1.211), encoded by fadB or fadJ.
- Decanoyl-CoA (n-C10:0CoA) + FAD + 1.25359 prot_pool → Trans-Dec-2-enoyl-CoA + FADH2 in the cytosol. Acyl-CoA dehydrogenase (decanoyl-CoA) (EC 1.3.99.3), encoded by fadE.
- Trans-Dec-2-enoyl-CoA + FADH2 + 3.33922 prot_pool → Decanoyl-CoA (n-C10:0CoA) + FAD in the cytosol. Acyl-CoA dehydrogenase (decanoyl-CoA) (reversible) (EC 1.3.99.3), encoded by fadE.
- Trans-Dec-2-enoyl-CoA + H2O + 0.00314328 prot_pool → (S)-3-Hydroxydecanoyl-CoA in the cytosol. 3-hydroxyacyl-CoA dehydratase (3-hydroxydecanoyl-CoA) (reversible) (EC 4.2.1.17, 4.2.1.74), encoded by fadJ or fadB.
- (S)-3-Hydroxydecanoyl-CoA + 0.00314328 prot_pool → Trans-Dec-2-enoyl-CoA + H2O in the cytosol. 3-hydroxyacyl-CoA dehydratase (3-hydroxydecanoyl-CoA) (EC 4.2.1.17, 4.2.1.74), encoded by fadJ or fadB.
- (S)-3-Hydroxydecanoyl-CoA + NAD+ + 0.237877 prot_pool → 3-Oxodecanoyl-CoA + H+ + NADH in the cytosol. 3-hydroxyacyl-CoA dehydrogenase (3-oxodecanoyl-CoA) (reversible) (EC 1.1.1.35, 1.1.1.211), encoded by fadB or fadJ.
- 3-Oxodecanoyl-CoA + H+ + NADH + 0.237877 prot_pool → (S)-3-Hydroxydecanoyl-CoA + NAD+ in the cytosol. 3-hydroxyacyl-CoA dehydrogenase (3-oxodecanoyl-CoA) (EC 1.1.1.35, 1.1.1.211), encoded by fadB or fadJ.
- FAD + Octanoyl-CoA (n-C8:0CoA) + 3.06202 prot_pool → FADH2 + Trans-Oct-2-enoyl-CoA in the cytosol. Acyl-CoA dehydrogenase (octanoyl-CoA) (EC 1.3.99.3, 1.3.99.-, 1.3.3.6, 1.3.8.8, 1.3.8.7), encoded by fadE.
- FADH2 + Trans-Oct-2-enoyl-CoA + 3.16425 prot_pool → FAD + Octanoyl-CoA (n-C8:0CoA) in the cytosol. Acyl-CoA dehydrogenase (octanoyl-CoA) (reversible) (EC 1.3.99.3, 1.3.99.-, 1.3.3.6, 1.3.8.8, 1.3.8.7), encoded by fadE.
- H2O + Trans-Oct-2-enoyl-CoA + 0.00314328 prot_pool → (S)-3-Hydroxyoctanoyl-CoA in the cytosol. 3-hydroxyacyl-CoA dehydratase (3-hydroxyoctanoyl-CoA) (reversible) (EC 4.2.1.17, 4.2.1.74), encoded by fadJ or fadB.
- (S)-3-Hydroxyoctanoyl-CoA + 0.00314328 prot_pool → H2O + Trans-Oct-2-enoyl-CoA in the cytosol. 3-hydroxyacyl-CoA dehydratase (3-hydroxyoctanoyl-CoA) (EC 4.2.1.17, 4.2.1.74), encoded by fadJ or fadB.
- (S)-3-Hydroxyoctanoyl-CoA + NAD+ + 0.237877 prot_pool → 3-Oxooctanoyl-CoA + H+ + NADH in the cytosol. 3-hydroxyacyl-CoA dehydrogenase (3-oxooctanoyl-CoA) (reversible) (EC 1.1.1.35, 1.1.1.211), encoded by fadB or fadJ.
- 3-Oxooctanoyl-CoA + H+ + NADH + 0.237877 prot_pool → (S)-3-Hydroxyoctanoyl-CoA + NAD+ in the cytosol. 3-hydroxyacyl-CoA dehydrogenase (3-oxooctanoyl-CoA) (EC 1.1.1.35, 1.1.1.211), encoded by fadB or fadJ.
- FAD + Hexanoyl-CoA (n-C6:0CoA) + 4.53565 prot_pool → FADH2 + Trans-Hex-2-enoyl-CoA in the cytosol. Acyl-CoA dehydrogenase (hexanoyl-CoA) (EC 1.3.99.3), encoded by fadE.
- FADH2 + Trans-Hex-2-enoyl-CoA + 3.03909 prot_pool → FAD + Hexanoyl-CoA (n-C6:0CoA) in the cytosol. Acyl-CoA dehydrogenase (hexanoyl-CoA) (reversible) (EC 1.3.99.3), encoded by fadE.
- H2O + Trans-Hex-2-enoyl-CoA + 0.00314328 prot_pool → (S)-3-Hydroxyhexanoyl-CoA in the cytosol. 3-hydroxyacyl-CoA dehydratase (3-hydroxyhexanoyl-CoA) (reversible) (EC 4.2.1.17, 4.2.1.74), encoded by fadJ or fadB.
- (S)-3-Hydroxyhexanoyl-CoA + 0.00314328 prot_pool → H2O + Trans-Hex-2-enoyl-CoA in the cytosol. 3-hydroxyacyl-CoA dehydratase (3-hydroxyhexanoyl-CoA) (EC 4.2.1.17, 4.2.1.74), encoded by fadJ or fadB.
- (S)-3-Hydroxyhexanoyl-CoA + NAD+ + 0.237877 prot_pool → 3-Oxohexanoyl-CoA + H+ + NADH in the cytosol. 3-hydroxyacyl-CoA dehydrogenase (3-oxohexanoyl-CoA) (reversible) (EC 1.1.1.35, 1.1.1.211), encoded by fadB or fadJ.
- 3-Oxohexanoyl-CoA + H+ + NADH + 0.237877 prot_pool → (S)-3-Hydroxyhexanoyl-CoA + NAD+ in the cytosol. 3-hydroxyacyl-CoA dehydrogenase (3-oxohexanoyl-CoA) (EC 1.1.1.35, 1.1.1.211), encoded by fadB or fadJ.
- Butanoyl-CoA + FAD + 2.15517 prot_pool → Crotonoyl-CoA + FADH2 in the cytosol. Acyl-CoA dehydrogenase (butanoyl-CoA) (EC 1.3.99.3, 1.3.8.1, 1.3.99.-, 1.3.3.6, 1.3.8.7), encoded by fadE.
- Crotonoyl-CoA + FADH2 + 3.51349 prot_pool → Butanoyl-CoA + FAD in the cytosol. Acyl-CoA dehydrogenase (butanoyl-CoA), encoded by ydiO.
- Crotonoyl-CoA + H2O + 1.12678 prot_pool → (S)-3-Hydroxybutanoyl-CoA in the cytosol. 3-hydroxyacyl-CoA dehydratase (3-hydroxybutanoyl-CoA) (reversible) (EC 4.2.1.150, 4.2.1.17, 4.2.1.55), encoded by fadJ or fadB.
- (S)-3-Hydroxybutanoyl-CoA + 0.00314328 prot_pool → Crotonoyl-CoA + H2O in the cytosol. 3-hydroxyacyl-CoA dehydratase (3-hydroxybutanoyl-CoA) (EC 4.2.1.150, 4.2.1.17, 4.2.1.55), encoded by fadJ or fadB.
- (S)-3-Hydroxybutanoyl-CoA + NAD+ + 1.42726 prot_pool → Acetoacetyl-CoA + H+ + NADH in the cytosol. 3-hydroxyacyl-CoA dehydrogenase (acetoacetyl-CoA) (reversible) (EC 1.1.1.35), encoded by fadB or fadJ.
- Acetoacetyl-CoA + H+ + NADH + 0.000470525 prot_pool → (S)-3-Hydroxybutanoyl-CoA + NAD+ in the cytosol. 3-hydroxyacyl-CoA dehydrogenase (acetoacetyl-CoA) (EC 1.1.1.35), encoded by fadB or fadJ.

Genes: atoB, fadI, fadA, accD, accB, accC, accA, fadE, ydiO, acpP, fabH, yfdE, fadB, fadJ, fabB, fabF, fabD